A KEGG organism pathway
Organism: Methanosarcina barkeri Wiesmoor (Prokaryotes > Archaea > Methanobacteriota > Methanosarcina) (part 2 of 5)
The steps and any description are KEGG's general ones. This genome's genes are matched to them by orthology.

Reaction sequence 12
Step 6: [5-(Aminomethyl)furan-3-yl]methyl diphosphate + gamma-Glutamyltyramine <=> (4-{4-[2-(gamma-L-Glutamylamino)ethyl]phenoxymethyl}furan-2-yl)methanamine. [5-(Aminomethyl)furan-3-yl]methyl diphosphate + gamma-Glutamyltyramine <=> (4-{4-[2-(gamma-L-Glutamylamino)ethyl]phenoxymethyl}furan-2-yl)methanamine + Diphosphate (R11040, EC 2.5.1.131). Catalysed by (4-(4-[2-(gamma-L-glutamylamino)ethyl]phenoxymethyl)furan-2-yl)methanamine synthase: MSBRW_1296.

Reaction sequence 13
Step 1: L-Glutamate <=> N-Acetyl-L-glutamate. Acetyl-CoA + L-Glutamate <=> CoA + N-Acetyl-L-glutamate (R00259, EC 2.3.1.1). Catalysed by amino-acid N-acetyltransferase: MSBRW_0278, MSBRW_0416; glutamate N-acetyltransferase / amino-acid N-acetyltransferase: MSBRW_2732.
Step 2: N-Acetyl-L-glutamate <=> N-Acetyl-L-glutamate 5-phosphate. ATP + N-Acetyl-L-glutamate <=> ADP + N-Acetyl-L-glutamate 5-phosphate (R02649, EC 2.7.2.8). Catalysed by acetylglutamate kinase: MSBRW_3542.
Step 3: N-Acetyl-L-glutamate 5-phosphate <=> N-Acetyl-L-glutamate 5-semialdehyde. N-Acetyl-L-glutamate 5-semialdehyde + Orthophosphate + NADP+ <=> N-Acetyl-L-glutamate 5-phosphate + NADPH + H+ (R03443, EC 1.2.1.38). Catalysed by N-acetyl-gamma-glutamyl-phosphate reductase: MSBRW_2734.
Step 4: N-Acetyl-L-glutamate 5-semialdehyde <=> N-Acetylornithine. N-Acetylornithine + 2-Oxoglutarate <=> N-Acetyl-L-glutamate 5-semialdehyde + L-Glutamate (R02283, EC 2.6.1.11). Catalysed by acetylornithine/N-succinyldiaminopimelate aminotransferase: MSBRW_0127, MSBRW_1454.
Step 5: N-Acetylornithine <=> L-Ornithine. N-Acetylornithine + L-Glutamate <=> L-Ornithine + N-Acetyl-L-glutamate (R02282, EC 2.3.1.35). Catalysed by glutamate N-acetyltransferase / amino-acid N-acetyltransferase: MSBRW_2732.

Reaction sequence 14
Step 1: UMP <=> UDP. ATP + UMP <=> ADP + UDP (R00158, EC 2.7.4.22). Catalysed by uridylate kinase: MSBRW_0214.
Step 2: UDP <=> UTP. ATP + UDP <=> ADP + UTP (R00156, EC 2.7.4.6). Catalysed by nucleoside-diphosphate kinase: MSBRW_1347.
Step 3: UTP <=> CTP. ATP + UTP + Ammonia <=> ADP + Orthophosphate + CTP (R00571, EC 6.3.4.2). Catalysed by CTP synthase: MSBRW_1217. Alternatively: ATP + UTP + L-Glutamine + H2O <=> ADP + Orthophosphate + CTP + L-Glutamate (R00573, EC 6.3.4.2). Catalysed by CTP synthase: MSBRW_1217.
Step 4: CTP <=> CDP. ATP + CDP <=> ADP + CTP (R00570, EC 2.7.4.6). Catalysed by nucleoside-diphosphate kinase: MSBRW_1347.

Reaction sequence 15
Step 1: Oxaloacetate + Acetyl-CoA <=> Citrate. Citrate + CoA <=> Acetyl-CoA + H2O + Oxaloacetate (R00351, EC 2.3.3.1, 2.3.3.3). Catalysed by citrate synthase: MSBRW_0286; citrate (Re)-synthase: MSBRW_0379.
Step 2: Citrate <=> Isocitrate. Citrate <=> cis-Aconitate + H2O (R01325, EC 4.2.1.3). Catalysed by aconitate hydratase: MSBRW_0287. Then: Isocitrate <=> cis-Aconitate + H2O (R01900, EC 4.2.1.3). Catalysed by aconitate hydratase: MSBRW_0287. Alternatively: Citrate <=> Isocitrate (R01324, EC 4.2.1.3). Catalysed by aconitate hydratase: MSBRW_0287.
Step 3: Isocitrate <=> 2-Oxoglutarate. Isocitrate + NAD+ <=> 2-Oxoglutarate + CO2 + NADH + H+ (R00709, EC 1.1.1.41). Catalysed by isocitrate dehydrogenase (NAD+): MSBRW_0380.

Reaction sequence 16
Step 1: GTP <=> (8S)-3',8-Cyclo-7,8-dihydroguanosine 5'-triphosphate. GTP + S-Adenosyl-L-methionine + Reduced acceptor <=> (8S)-3',8-Cyclo-7,8-dihydroguanosine 5'-triphosphate + 5'-Deoxyadenosine + L-Methionine + Acceptor (R09394, EC 4.1.99.22). Catalysed by GTP 3',8-cyclase: MSBRW_3533.
Step 2: (8S)-3',8-Cyclo-7,8-dihydroguanosine 5'-triphosphate <=> Precursor Z. (8S)-3',8-Cyclo-7,8-dihydroguanosine 5'-triphosphate + H2O <=> Precursor Z + Diphosphate (R11372, EC 4.6.1.17). Catalysed by cyclic pyranopterin monophosphate synthase: MSBRW_0634.
Step 3: Precursor Z <=> Molybdopterin. Precursor Z + 2 Thiocarboxy-[sulfur-carrier protein] <=> Molybdopterin + 2 Sulfur-carrier protein (R09395, EC 2.8.1.12). Catalysed by molybdopterin synthase catalytic subunit: MSBRW_2051, MSBRW_2442.
Step 4: Molybdopterin <=> Adenylated molybdopterin. ATP + Molybdopterin <=> Diphosphate + Adenylated molybdopterin (R09726, EC 2.7.7.75). Catalysed by molybdopterin adenylyltransferase: MSBRW_3359.
Step 5: Adenylated molybdopterin <=> Molybdoenzyme molybdenum cofactor. Adenylated molybdopterin + Molybdate <=> Molybdoenzyme molybdenum cofactor + AMP + H2O (R09735, EC 2.10.1.1). Catalysed by molybdopterin molybdotransferase: MSBRW_0428, MSBRW_0509, MSBRW_2052.

Reaction sequence 17 (genes listed for only part of it)
Step 1: Glycine + NAD+ <=> ADP-5-ethyl-4-methylthiazole-2-carboxylate. NAD+ + Glycine + Hydrogen sulfide <=> Nicotinamide + ADP-5-ethyl-4-methylthiazole-2-carboxylate + 3 H2O (R12026, EC 2.4.2.59). Catalysed by sulfide-dependent adenosine diphosphate thiazole synthase: MSBRW_2643.
Step 2: ADP-5-ethyl-4-methylthiazole-2-carboxylate <=> 2-(2-Carboxy-4-methylthiazol-5-yl)ethyl phosphate. Reaction R10711. No gene is listed for this step.
Step 3: New starting compound: Aminoimidazole ribotide <=> 4-Amino-2-methyl-5-(phosphooxymethyl)pyrimidine. Aminoimidazole ribotide + S-Adenosyl-L-methionine <=> 4-Amino-2-methyl-5-(phosphooxymethyl)pyrimidine + 5'-Deoxyadenosine + L-Methionine + Formate + CO (R03472, EC 4.1.99.17). Catalysed by phosphomethylpyrimidine synthase: MSBRW_0406, MSBRW_2613.
Step 4: 4-Amino-2-methyl-5-(phosphooxymethyl)pyrimidine <=> 4-Amino-5-hydroxymethyl-2-methylpyrimidine diphosphate. ATP + 4-Amino-2-methyl-5-(phosphooxymethyl)pyrimidine <=> ADP + 4-Amino-5-hydroxymethyl-2-methylpyrimidine diphosphate (R04509, EC 2.7.4.7). Catalysed by hydroxymethylpyrimidine kinase / phosphomethylpyrimidine kinase / thiamine-phosphate diphosphorylase: MSBRW_1232.
Step 5: 4-Amino-5-hydroxymethyl-2-methylpyrimidine diphosphate + 2-(2-Carboxy-4-methylthiazol-5-yl)ethyl phosphate <=> Thiamin monophosphate. 4-Amino-5-hydroxymethyl-2-methylpyrimidine diphosphate + 2-(2-Carboxy-4-methylthiazol-5-yl)ethyl phosphate <=> Thiamin monophosphate + Diphosphate + CO2 (R10712, EC 2.5.1.3). Catalysed by thiamine-phosphate pyrophosphorylase: MSBRW_1413; hydroxymethylpyrimidine kinase / phosphomethylpyrimidine kinase / thiamine-phosphate diphosphorylase: MSBRW_1232; thiamine-phosphate diphosphorylase: MSBRW_1493.
Step 6: Thiamin monophosphate <=> Thiamin diphosphate. ATP + Thiamin monophosphate <=> ADP + Thiamin diphosphate (R00617, EC 2.7.4.16). Catalysed by thiamine-monophosphate kinase: MSBRW_3686.

Reaction sequence 18
Step 1: L-Glutamate <=> 4-Aminobutanoate. L-Glutamate <=> 4-Aminobutanoate + CO2 (R00261, EC 4.1.1.15). Catalysed by glutamate decarboxylase: MSBRW_1981.
Step 2: 4-Aminobutanoate <=> Succinate semialdehyde. 4-Aminobutanoate + 2-Oxoglutarate <=> Succinate semialdehyde + L-Glutamate (R01648, EC 2.6.1.19). Catalysed by 4-aminobutyrate aminotransferase: MSBRW_2362.
Step 3: Succinate semialdehyde <=> Succinate. Succinate semialdehyde + NAD+ + H2O <=> Succinate + NADH + H+ (R00713, EC 1.2.1.16). Catalysed by succinate-semialdehyde dehydrogenase / glutarate-semialdehyde dehydrogenase: MSBRW_2186, MSBRW_3111. Alternatively: Succinate semialdehyde + NADP+ + H2O <=> Succinate + NADPH + H+ (R00714, EC 1.2.1.16, 1.2.1.79). Catalysed by succinate-semialdehyde dehydrogenase / glutarate-semialdehyde dehydrogenase: MSBRW_2186, MSBRW_3111.

Reaction sequence 19
Step 1: IMP <=> N6-(1,2-Dicarboxyethyl)-AMP. GTP + IMP + L-Aspartate <=> GDP + Orthophosphate + N6-(1,2-Dicarboxyethyl)-AMP (R01135, EC 6.3.4.4). Catalysed by adenylosuccinate synthase: MSBRW_0597.
Step 2: N6-(1,2-Dicarboxyethyl)-AMP <=> AMP. N6-(1,2-Dicarboxyethyl)-AMP <=> Fumarate + AMP (R01083, EC 4.3.2.2). Catalysed by adenylosuccinate lyase: MSBRW_0330.
Step 3: AMP <=> ADP. ATP + AMP <=> 2 ADP (R00127, EC 2.7.4.3). Catalysed by adenylate kinase: MSBRW_0910; adenylate kinase: MSBRW_0738.
Step 4: ADP <=> ATP. ATP + NDP <=> ADP + Nucleoside triphosphate (R00331, EC 2.7.4.6). Catalysed by nucleoside-diphosphate kinase: MSBRW_1347.

Reaction sequence 20
Step 1: Pyruvate <=> (R)-2-Methylmalate. Acetyl-CoA + Pyruvate + H2O <=> (R)-2-Methylmalate + CoA (R07399, EC 2.3.3.21). Catalysed by (R)-citramalate synthase: MSBRW_0778.
Step 2: (R)-2-Methylmalate <=> 2-Methylmaleate. (R)-2-Methylmalate <=> 2-Methylmaleate + H2O (R03896, EC 4.2.1.35). Catalysed by 3-isopropylmalate/(R)-2-methylmalate dehydratase large subunit: MSBRW_2574; 3-isopropylmalate/(R)-2-methylmalate dehydratase small subunit: MSBRW_3387.
Step 3: 2-Methylmaleate <=> D-erythro-3-Methylmalate. 2-Methylmaleate + H2O <=> D-erythro-3-Methylmalate (R03898, EC 4.2.1.35). Catalysed by 3-isopropylmalate/(R)-2-methylmalate dehydratase large subunit: MSBRW_2574; 3-isopropylmalate/(R)-2-methylmalate dehydratase small subunit: MSBRW_3387.
Step 4: D-erythro-3-Methylmalate <=> 2-Oxobutanoate. 2-Oxobutanoate + CO2 + NADH + H+ <=> D-erythro-3-Methylmalate + NAD+ (R00994, EC 1.1.1.85). Catalysed by 3-isopropylmalate dehydrogenase: MSBRW_3386.

Reaction sequence 21
Step 1: 3-Methyl-2-oxobutanoic acid + Acetyl-CoA <=> alpha-Isopropylmalate. alpha-Isopropylmalate + CoA <=> Acetyl-CoA + 3-Methyl-2-oxobutanoic acid + H2O (R01213, EC 2.3.3.13). Catalysed by 2-isopropylmalate synthase: MSBRW_0056.
Step 2: alpha-Isopropylmalate => (2R,3S)-3-Isopropylmalate. alpha-Isopropylmalate <=> 2-Isopropylmaleate + H2O (R03968, EC 4.2.1.33). Catalysed by 3-isopropylmalate/(R)-2-methylmalate dehydratase large subunit: MSBRW_2574; 3-isopropylmalate/(R)-2-methylmalate dehydratase small subunit: MSBRW_3387. Then: (2R,3S)-3-Isopropylmalate <=> 2-Isopropylmaleate + H2O (R04001, EC 4.2.1.33). Catalysed by 3-isopropylmalate/(R)-2-methylmalate dehydratase large subunit: MSBRW_2574; 3-isopropylmalate/(R)-2-methylmalate dehydratase small subunit: MSBRW_3387.
Step 3: (2R,3S)-3-Isopropylmalate <=> 4-Methyl-2-oxopentanoate. (2R,3S)-3-Isopropylmalate + NAD+ <=> (2S)-2-Isopropyl-3-oxosuccinate + NADH + H+ (R04426, EC 1.1.1.85). Catalysed by 3-isopropylmalate dehydrogenase: MSBRW_3386. Then: 4-Methyl-2-oxopentanoate + CO2 <=> (2S)-2-Isopropyl-3-oxosuccinate (R01652). Non-enzymatic.

Reaction sequence 22
Step 1: D-Glucose 1-phosphate <=> dTDP-glucose. dTTP + D-Glucose 1-phosphate <=> Diphosphate + dTDP-glucose (R02328, EC 2.7.7.24). Catalysed by glucose-1-phosphate thymidylyltransferase: MSBRW_0762, MSBRW_2714; UDP-N-acetylglucosamine diphosphorylase / glucose-1-phosphate thymidylyltransferase / UDP-N-acetylgalactosamine diphosphorylase / glucosamine-1-phosphate N-acetyltransferase / galactosamine-1-phosphate N-acetyltransferase: MSBRW_2717.
Step 2: dTDP-glucose <=> dTDP-4-oxo-6-deoxy-D-glucose. dTDP-glucose <=> dTDP-4-oxo-6-deoxy-D-glucose + H2O (R06513, EC 4.2.1.46). Catalysed by dTDP-glucose 4,6-dehydratase: MSBRW_0764.
Step 3: dTDP-4-oxo-6-deoxy-D-glucose <=> dTDP-4-dehydro-beta-L-rhamnose (R06514, EC 5.1.3.13). Catalysed by dTDP-4-dehydrorhamnose 3,5-epimerase: MSBRW_0765, MSBRW_2848.
Step 4: dTDP-4-dehydro-beta-L-rhamnose <=> dTDP-L-rhamnose. dTDP-L-rhamnose + NADP+ <=> dTDP-4-dehydro-beta-L-rhamnose + NADPH + H+ (R02777, EC 1.1.1.133). Catalysed by dTDP-4-dehydrorhamnose reductase: MSBRW_0763.

Reaction sequence 23
Step 1: Sirohydrochlorin <=> Nickel-sirohydrochlorin. Sirohydrochlorin + Nickel(2+) <=> Nickel-sirohydrochlorin + 2 H+ (R11626, EC 4.99.1.11). Catalysed by sirohydrochlorin cobalto/nickelchelatase: MSBRW_0653, MSBRW_2346.
Step 2: Nickel-sirohydrochlorin <=> Nickel-sirohydrochlorin a,c-diamide. Nickel-sirohydrochlorin + 2 ATP + 2 L-Glutamine + 2 H2O <=> Nickel-sirohydrochlorin a,c-diamide + 2 ADP + 2 L-Glutamate + 2 Orthophosphate (R11627, EC 6.3.5.12). Catalysed by Ni-sirohydrochlorin a,c-diamide synthase: MSBRW_0649.
Step 3: Nickel-sirohydrochlorin a,c-diamide <=> 15,17(3)-Seco-F430-17(3)-acid. ATP + Nickel-sirohydrochlorin a,c-diamide + 3 Reduced acceptor + H2O <=> ADP + Orthophosphate + 15,17(3)-Seco-F430-17(3)-acid + 3 Acceptor (R11628, EC 6.3.3.7). Catalysed by Ni-sirohydrochlorin a,c-diamide reductive cyclase subunit CfbC: MSBRW_0650; Ni-sirohydrochlorin a,c-diamide reductive cyclase subunit CfbD: MSBRW_0651.
Step 4: 15,17(3)-Seco-F430-17(3)-acid <=> Coenzyme F430. 15,17(3)-Seco-F430-17(3)-acid + ATP <=> Coenzyme F430 + ADP + Orthophosphate (R11629, EC 6.4.1.9). Catalysed by coenzyme F430 synthetase: MSBRW_0652.

Reaction sequence 24
Step 1: D-Fructose 6-phosphate <=> D-Glucosamine 6-phosphate. L-Glutamine + D-Fructose 6-phosphate <=> L-Glutamate + D-Glucosamine 6-phosphate (R00768, EC 2.6.1.16). Catalysed by glutamine---fructose-6-phosphate transaminase (isomerizing): MSBRW_2715.
Step 2: D-Glucosamine 6-phosphate <=> alpha-D-Glucosamine 1-phosphate. alpha-D-Glucosamine 1-phosphate <=> D-Glucosamine 6-phosphate (R02060, EC 5.4.2.10). Catalysed by phosphoglucosamine mutase: MSBRW_2716.
Step 3: alpha-D-Glucosamine 1-phosphate <=> N-Acetyl-alpha-D-glucosamine 1-phosphate. Acetyl-CoA + alpha-D-Glucosamine 1-phosphate <=> CoA + N-Acetyl-alpha-D-glucosamine 1-phosphate (R05332, EC 2.3.1.157). Catalysed by UDP-N-acetylglucosamine diphosphorylase / glucose-1-phosphate thymidylyltransferase / UDP-N-acetylgalactosamine diphosphorylase / glucosamine-1-phosphate N-acetyltransferase / galactosamine-1-phosphate N-acetyltransferase: MSBRW_2717.
Step 4: N-Acetyl-alpha-D-glucosamine 1-phosphate <=> UDP-N-acetyl-alpha-D-glucosamine. UTP + N-Acetyl-alpha-D-glucosamine 1-phosphate <=> Diphosphate + UDP-N-acetyl-alpha-D-glucosamine (R00416, EC 2.7.7.23). Catalysed by UDP-N-acetylglucosamine diphosphorylase / glucose-1-phosphate thymidylyltransferase / UDP-N-acetylgalactosamine diphosphorylase / glucosamine-1-phosphate N-acetyltransferase / galactosamine-1-phosphate N-acetyltransferase: MSBRW_2717.

Reaction sequence 25
Step 1: 5-(2-Hydroxyethyl)-4-methylthiazole <=> 4-Methyl-5-(2-phosphooxyethyl)thiazole. ATP + 5-(2-Hydroxyethyl)-4-methylthiazole <=> ADP + 4-Methyl-5-(2-phosphooxyethyl)thiazole (R04448, EC 2.7.1.50). Catalysed by hydroxyethylthiazole kinase: MSBRW_1412.
Step 2: New starting compound: 4-Amino-5-hydroxymethyl-2-methylpyrimidine <=> 4-Amino-2-methyl-5-(phosphooxymethyl)pyrimidine. ATP + 4-Amino-5-hydroxymethyl-2-methylpyrimidine <=> ADP + 4-Amino-2-methyl-5-(phosphooxymethyl)pyrimidine (R03471, EC 2.7.1.49). Catalysed by hydroxymethylpyrimidine kinase / phosphomethylpyrimidine kinase / thiamine-phosphate diphosphorylase: MSBRW_1232.
Step 3: 4-Amino-2-methyl-5-(phosphooxymethyl)pyrimidine <=> 4-Amino-5-hydroxymethyl-2-methylpyrimidine diphosphate. Reaction R04509 (MSBRW_1232), as in step 4 of reaction sequence 17.
Step 4: 4-Amino-5-hydroxymethyl-2-methylpyrimidine diphosphate + 4-Methyl-5-(2-phosphooxyethyl)thiazole <=> Thiamin monophosphate. 4-Amino-5-hydroxymethyl-2-methylpyrimidine diphosphate + 4-Methyl-5-(2-phosphooxyethyl)thiazole <=> Diphosphate + Thiamin monophosphate (R03223, EC 2.5.1.3). Catalysed by thiamine-phosphate pyrophosphorylase: MSBRW_1413; hydroxymethylpyrimidine kinase / phosphomethylpyrimidine kinase / thiamine-phosphate diphosphorylase: MSBRW_1232; thiamine-phosphate diphosphorylase: MSBRW_1493.

Reaction sequence 26
Step 1: 3-Phospho-D-glycerate <=> 3-Phosphonooxypyruvate. 3-Phospho-D-glycerate + NAD+ <=> 3-Phosphonooxypyruvate + NADH + H+ (R01513, EC 1.1.1.95). Catalysed by D-3-phosphoglycerate dehydrogenase / 2-oxoglutarate reductase: MSBRW_3296.
Step 2: 3-Phosphonooxypyruvate <=> O-Phospho-L-serine. O-Phospho-L-serine + 2-Oxoglutarate <=> 3-Phosphonooxypyruvate + L-Glutamate (R04173, EC 2.6.1.52). Catalysed by phosphoserine aminotransferase: MSBRW_3430.
Step 3: O-Phospho-L-serine <=> L-Serine. O-Phospho-L-serine + H2O <=> L-Serine + Orthophosphate (R00582, EC 3.1.3.3). Catalysed by phosphoserine phosphatase: MSBRW_3628.

Reaction sequence 27
Step 1: Dimethylallyl diphosphate + Isopentenyl diphosphate <=> Geranyl diphosphate. Dimethylallyl diphosphate + Isopentenyl diphosphate <=> Diphosphate + Geranyl diphosphate (R01658, EC 2.5.1.1). Catalysed by geranylgeranyl diphosphate synthase, type I: MSBRW_3310.
Step 2: Geranyl diphosphate + Isopentenyl diphosphate <=> trans,trans-Farnesyl diphosphate. Geranyl diphosphate + Isopentenyl diphosphate <=> Diphosphate + trans,trans-Farnesyl diphosphate (R02003, EC 2.5.1.10). Catalysed by geranylgeranyl diphosphate synthase, type I: MSBRW_3310.
Step 3: trans,trans-Farnesyl diphosphate + Isopentenyl diphosphate <=> Geranylgeranyl diphosphate. trans,trans-Farnesyl diphosphate + Isopentenyl diphosphate <=> Diphosphate + Geranylgeranyl diphosphate (R02061, EC 2.5.1.29). Catalysed by geranylgeranyl diphosphate synthase, type I: MSBRW_3310.

Reaction sequence 28
Step 1: L-Glutamate <=> L-Glutamyl 5-phosphate. ATP + L-Glutamate <=> ADP + L-Glutamyl 5-phosphate (R00239, EC 2.7.2.11). Catalysed by glutamate 5-kinase: MSBRW_0523.
Step 2: L-Glutamyl 5-phosphate <=> L-Glutamate 5-semialdehyde. L-Glutamate 5-semialdehyde + Orthophosphate + NADP+ <=> L-Glutamyl 5-phosphate + NADPH + H+ (R03313, EC 1.2.1.41). Catalysed by glutamate-5-semialdehyde dehydrogenase: MSBRW_0522.
Step 3: L-Glutamate 5-semialdehyde <=> (S)-1-Pyrroline-5-carboxylate. L-Glutamate 5-semialdehyde <=> (S)-1-Pyrroline-5-carboxylate + H2O (R03314). Non-enzymatic.
Step 4: (S)-1-Pyrroline-5-carboxylate <=> L-Proline. L-Proline + NADP+ <=> (S)-1-Pyrroline-5-carboxylate + NADPH + H+ (R01251, EC 1.5.1.2). Catalysed by pyrroline-5-carboxylate reductase: MSBRW_0524.

Reaction sequence 29
Step 1: CO2 <=> CO. CO + H2O + 2 Oxidized ferredoxin <=> CO2 + 2 Reduced ferredoxin + 2 H+ (R07157, EC 1.2.7.4). Catalysed by anaerobic carbon-monoxide dehydrogenase, CODH/ACS complex subunit alpha: MSBRW_0567, MSBRW_0792; anaerobic carbon-monoxide dehydrogenase, CODH/ACS complex subunit epsilon: MSBRW_0568, MSBRW_0793; anaerobic carbon-monoxide dehydrogenase iron sulfur subunit: MSBRW_1208; anaerobic carbon-monoxide dehydrogenase catalytic subunit: MSBRW_1019, MSBRW_1209.
Step 2: CO <=> Acetyl-CoA. Reaction R09096 (MSBRW_0569, MSBRW_0794, MSBRW_0571, MSBRW_0796, MSBRW_0572, MSBRW_0797), as in step 3 of reaction sequence 4. Alternatively: Acetyl-CoA + Tetrahydrosarcinapterin <=> CoA + 5-Methyl-H4SPT + CO (R10219). Catalysed by acetyl-CoA decarbonylase/synthase, CODH/ACS complex subunit beta: MSBRW_0569, MSBRW_0794; acetyl-CoA decarbonylase/synthase, CODH/ACS complex subunit delta: MSBRW_0571, MSBRW_0796; acetyl-CoA decarbonylase/synthase, CODH/ACS complex subunit gamma: MSBRW_0572, MSBRW_0797.

Reaction sequence 30
Step 1: Carbamoyl phosphate + L-Ornithine <=> L-Citrulline. Carbamoyl phosphate + L-Ornithine <=> Orthophosphate + L-Citrulline (R01398, EC 2.1.3.3). Catalysed by ornithine carbamoyltransferase: MSBRW_1223.
Step 2: L-Citrulline + L-Aspartate <=> N-(L-Arginino)succinate. ATP + L-Citrulline + L-Aspartate <=> AMP + Diphosphate + N-(L-Arginino)succinate (R01954, EC 6.3.4.5). Catalysed by argininosuccinate synthase: MSBRW_2375.
Step 3: N-(L-Arginino)succinate <=> L-Arginine + Fumarate. N-(L-Arginino)succinate <=> Fumarate + L-Arginine (R01086, EC 4.3.2.1). Catalysed by argininosuccinate lyase: MSBRW_0992.

Reaction sequence 31
Step 1: Siroheme <=> 12,18-Didecarboxysiroheme. Siroheme <=> 12,18-Didecarboxysiroheme + 2 CO2 (R12000, EC 4.1.1.111). Catalysed by siroheme decarboxylase: MSBRW_3267, MSBRW_3268.
Step 2: 12,18-Didecarboxysiroheme <=> Fe-coproporphyrin III (R12001). Catalysed by Fe-coproporphyrin III synthase: MSBRW_2943.
Step 3: Fe-coproporphyrin III <=> Heme. Fe-coproporphyrin III + 2 S-Adenosyl-L-methionine <=> Heme + 2 CO2 + 2 5'-Deoxyadenosine + 2 L-Methionine (R12002, EC 1.3.98.6). Catalysed by AdoMet-dependent heme synthase: MSBRW_3269.

Reaction sequence 32
Step 1: D-Fructose 6-phosphate <=> D-Mannose 6-phosphate. D-Mannose 6-phosphate <=> D-Fructose 6-phosphate (R00772, EC 5.3.1.8). Catalysed by mannose-1-phosphate guanylyltransferase / mannose-6-phosphate isomerase: MSBRW_0766.
Step 2: D-Mannose 6-phosphate <=> D-Mannose 1-phosphate (R01818, EC 5.4.2.8). Catalysed by phosphomannomutase / phosphoglucomutase: MSBRW_0280, MSBRW_2523.
Step 3: D-Mannose 1-phosphate <=> GDP-mannose. GTP + D-Mannose 1-phosphate <=> Diphosphate + GDP-mannose (R00885, EC 2.7.7.13). Catalysed by mannose-1-phosphate guanylyltransferase: MSBRW_2799; mannose-1-phosphate guanylyltransferase / mannose-6-phosphate isomerase: MSBRW_0766.

Reaction sequence 33
Step 1: L-Serine <=> O-Acetyl-L-serine. L-Serine + Acetyl-CoA <=> O-Acetyl-L-serine + CoA (R00586, EC 2.3.1.30). Catalysed by serine O-acetyltransferase: MSBRW_0528, MSBRW_2327, MSBRW_3616.
Step 2: O-Acetyl-L-serine + Hydrogen sulfide <=> L-Cysteine. O-Acetyl-L-serine + Hydrogen sulfide <=> L-Cysteine + Acetate (R00897, EC 2.5.1.47). Catalysed by cysteine synthase: MSBRW_2326.

Reaction sequence 34 (genes listed for only part of it)
Step 1: D-Fructose 6-phosphate <=> D-arabino-Hex-3-ulose 6-phosphate. D-arabino-Hex-3-ulose 6-phosphate <=> D-Fructose 6-phosphate (R05339, EC 5.3.1.27). Catalysed by 6-phospho-3-hexuloisomerase: MSBRW_1605; 3-hexulose-6-phosphate synthase / 6-phospho-3-hexuloisomerase: MSBRW_3553.
Step 2: D-arabino-Hex-3-ulose 6-phosphate <=> D-Ribulose 5-phosphate. D-Ribulose 5-phosphate + Formaldehyde <=> D-arabino-Hex-3-ulose 6-phosphate (R05338, EC 4.1.2.43). Catalysed by bifunctional enzyme Fae/Hps: MSBRW_0061; 3-hexulose-6-phosphate synthase / 6-phospho-3-hexuloisomerase: MSBRW_3553.
Step 3: D-Ribulose 5-phosphate <=> D-Ribose 5-phosphate. Reaction R01056. No gene is listed for this step.

Reaction sequence 35
Step 1: Phosphoenolpyruvate + CO2 <=> Oxaloacetate. Orthophosphate + Oxaloacetate <=> H2O + Phosphoenolpyruvate + CO2 (R00345, EC 4.1.1.31). Catalysed by phosphoenolpyruvate carboxylase: MSBRW_2094.
Step 2: Oxaloacetate <=> (S)-Malate. (S)-Malate + NAD+ <=> Oxaloacetate + NADH + H+ (R00342, EC 1.1.1.37). Catalysed by malate dehydrogenase: MSBRW_2990.

Reaction sequence 36
Step 1: GDP-mannose <=> GDP-4-dehydro-6-deoxy-D-mannose. GDP-mannose <=> GDP-4-dehydro-6-deoxy-D-mannose + H2O (R00888, EC 4.2.1.47). Catalysed by GDPmannose 4,6-dehydratase: MSBRW_0962.
Step 2: GDP-4-dehydro-6-deoxy-D-mannose <=> GDP-L-fucose. GDP-L-fucose + NADP+ <=> GDP-4-dehydro-6-deoxy-D-mannose + NADPH + H+ (R05692, EC 1.1.1.271). Catalysed by GDP-L-fucose synthase: MSBRW_0961.

Reaction sequence 37 (genes listed for only part of it)
Step 1: Uroporphyrinogen III <=> Precorrin 2. 2 S-Adenosyl-L-methionine + Uroporphyrinogen III <=> 2 S-Adenosyl-L-homocysteine + Precorrin 2 (R03194, EC 2.1.1.107). Catalysed by uroporphyrin-III C-methyltransferase: MSBRW_2945.
Step 2: Precorrin 2 <=> Sirohydrochlorin. Precorrin 2 + NAD+ <=> Sirohydrochlorin + NADH + H+ (R03947, EC 1.3.1.76). Catalysed by precorrin-2 dehydrogenase: MSBRW_3266.
Step 3: Sirohydrochlorin <=> Cobalt-sirohydrochlorin. Sirohydrochlorin + Cobalt ion <=> Cobalt-sirohydrochlorin + 2 H+ (R05807, EC 4.99.1.3). Catalysed by sirohydrochlorin cobalto/nickelchelatase: MSBRW_0653, MSBRW_2346.
Step 4: Cobalt-sirohydrochlorin <=> Cobalt-factor III. Cobalt-sirohydrochlorin + S-Adenosyl-L-methionine <=> Cobalt-factor III + S-Adenosyl-L-homocysteine (R05808, EC 2.1.1.151). Catalysed by precorrin-2/cobalt-factor-2 C20-methyltransferase: MSBRW_0377.
Step 5: Cobalt-factor III <=> Cobalt-precorrin 4. S-Adenosyl-L-methionine + Cobalt-factor III + Reduced acceptor <=> S-Adenosyl-L-homocysteine + Cobalt-precorrin 4 + Acceptor (R11580, EC 2.1.1.272). Catalysed by precorrin-3B C17-methyltransferase / cobalt-factor III methyltransferase: MSBRW_0373.
Step 6: Cobalt-precorrin 4 <=> Cobalt-precorrin 5A. Cobalt-precorrin 4 + S-Adenosyl-L-methionine <=> Cobalt-precorrin 5A + S-Adenosyl-L-homocysteine (R05810, EC 2.1.1.271). Catalysed by precorrin-4/cobalt-precorrin-4 C11-methyltransferase: MSBRW_0376.
Step 7: Cobalt-precorrin 5A <=> Cobalt-precorrin 5B. Cobalt-precorrin 5A + H2O <=> Cobalt-precorrin 5B + Acetaldehyde (R07772, EC 3.7.1.12). Catalysed by cobalt-precorrin 5A hydrolase: MSBRW_0374, MSBRW_0375.
Step 8: Cobalt-precorrin 5B <=> Cobalt-precorrin 6. Cobalt-precorrin 5B + S-Adenosyl-L-methionine <=> Cobalt-precorrin 6 + S-Adenosyl-L-homocysteine (R07773, EC 2.1.1.195). Catalysed by cobalt-precorrin-5B (C1)-methyltransferase: MSBRW_3236.
Step 9: Cobalt-precorrin 6 <=> Cobalt-dihydro-precorrin 6. Reaction R05812. No gene is listed for this step.
Step 10: Cobalt-dihydro-precorrin 6 <=> Cobalt-precorrin 7. Cobalt-dihydro-precorrin 6 + S-Adenosyl-L-methionine <=> Cobalt-precorrin 7 + S-Adenosyl-L-homocysteine + CO2 (R07774, EC 2.1.1.196). Catalysed by cobalt-precorrin-6B (C15)-methyltransferase: MSBRW_0378.
Step 11: Cobalt-precorrin 7 <=> Cobalt-precorrin 8. Cobalt-precorrin 7 + S-Adenosyl-L-methionine <=> Cobalt-precorrin 8 + S-Adenosyl-L-homocysteine (R07775, EC 2.1.1.289). Catalysed by cobalt-precorrin-7 (C5)-methyltransferase: MSBRW_3237.
Step 12: Cobalt-precorrin 8 <=> Cobyrinate (R05814, EC 5.4.99.60). Catalysed by precorrin-8X/cobalt-precorrin-8 methylmutase: MSBRW_0372.
Step 13: Cobyrinate <=> Cob(II)yrinate a,c diamide. Cobyrinate + 2 L-Glutamine + 2 ATP + 2 H2O <=> Cob(II)yrinate a,c diamide + 2 L-Glutamate + 2 ADP + 2 Orthophosphate (R05815, EC 6.3.5.11). Catalysed by cobyrinic acid a,c-diamide synthase: MSBRW_2583, MSBRW_3536.

Reaction sequence 38 (genes listed for only part of it)
Step 1: 5-Phospho-alpha-D-ribose 1-diphosphate + L-Glutamine <=> 5-Phosphoribosylamine. 5-Phosphoribosylamine + Diphosphate + L-Glutamate <=> L-Glutamine + 5-Phospho-alpha-D-ribose 1-diphosphate + H2O (R01072, EC 2.4.2.14). Catalysed by amidophosphoribosyltransferase: MSBRW_1235.
Step 2: 5-Phosphoribosylamine <=> 5'-Phosphoribosylglycinamide. ATP + 5-Phosphoribosylamine + Glycine <=> ADP + Orthophosphate + 5'-Phosphoribosylglycinamide (R04144, EC 6.3.4.13). Catalysed by phosphoribosylamine---glycine ligase: MSBRW_1222.
Step 3: 5'-Phosphoribosylglycinamide <=> 5'-Phosphoribosyl-N-formylglycinamide. 10-Formyltetrahydrofolate + 5'-Phosphoribosylglycinamide <=> Tetrahydrofolate + 5'-Phosphoribosyl-N-formylglycinamide (R04325, EC 2.1.2.2). Catalysed by phosphoribosylglycinamide formyltransferase 1: MSBRW_2427, MSBRW_3429.
Step 4: 5'-Phosphoribosyl-N-formylglycinamide <=> 2-(Formamido)-N1-(5'-phosphoribosyl)acetamidine. ATP + 5'-Phosphoribosyl-N-formylglycinamide + L-Glutamine + H2O <=> ADP + Orthophosphate + 2-(Formamido)-N1-(5'-phosphoribosyl)acetamidine + L-Glutamate (R04463, EC 6.3.5.3). Catalysed by phosphoribosylformylglycinamidine synthase subunit PurS: MSBRW_1969; phosphoribosylformylglycinamidine synthase subunit PurQ / glutaminase: MSBRW_1970; phosphoribosylformylglycinamidine synthase subunit PurL: MSBRW_0469.
Step 5: 2-(Formamido)-N1-(5'-phosphoribosyl)acetamidine <=> Aminoimidazole ribotide. ATP + 2-(Formamido)-N1-(5'-phosphoribosyl)acetamidine <=> ADP + Orthophosphate + Aminoimidazole ribotide (R04208, EC 6.3.3.1). Catalysed by phosphoribosylformylglycinamidine cyclo-ligase: MSBRW_0137.
Step 6: Aminoimidazole ribotide <=> 5-Carboxyamino-1-(5-phospho-D-ribosyl)imidazole. Reaction R07404. No gene is listed for this step.
Step 7: 5-Carboxyamino-1-(5-phospho-D-ribosyl)imidazole <=> 1-(5-Phospho-D-ribosyl)-5-amino-4-imidazolecarboxylate (R07405, EC 5.4.99.18). Catalysed by 5-(carboxyamino)imidazole ribonucleotide mutase: MSBRW_1612.
Step 8: 1-(5-Phospho-D-ribosyl)-5-amino-4-imidazolecarboxylate <=> 1-(5'-Phosphoribosyl)-5-amino-4-(N-succinocarboxamide)-imidazole. ATP + 1-(5-Phospho-D-ribosyl)-5-amino-4-imidazolecarboxylate + L-Aspartate <=> ADP + Orthophosphate + 1-(5'-Phosphoribosyl)-5-amino-4-(N-succinocarboxamide)-imidazole (R04591, EC 6.3.2.6). Catalysed by phosphoribosylaminoimidazole-succinocarboxamide synthase: MSBRW_0474.
Step 9: 1-(5'-Phosphoribosyl)-5-amino-4-(N-succinocarboxamide)-imidazole <=> 1-(5'-Phosphoribosyl)-5-amino-4-imidazolecarboxamide. 1-(5'-Phosphoribosyl)-5-amino-4-(N-succinocarboxamide)-imidazole <=> Fumarate + 1-(5'-Phosphoribosyl)-5-amino-4-imidazolecarboxamide (R04559, EC 4.3.2.2). Catalysed by adenylosuccinate lyase: MSBRW_0330.
Step 10: 1-(5'-Phosphoribosyl)-5-amino-4-imidazolecarboxamide <=> 1-(5'-Phosphoribosyl)-5-formamido-4-imidazolecarboxamide. 10-Formyltetrahydrofolate + 1-(5'-Phosphoribosyl)-5-amino-4-imidazolecarboxamide <=> Tetrahydrofolate + 1-(5'-Phosphoribosyl)-5-formamido-4-imidazolecarboxamide (R04560, EC 2.1.2.3). Catalysed by phosphoribosylaminoimidazolecarboxamide formyltransferase / IMP cyclohydrolase: MSBRW_0433. Alternatively: Formate + ATP + 1-(5'-Phosphoribosyl)-5-amino-4-imidazolecarboxamide <=> ADP + Orthophosphate + 1-(5'-Phosphoribosyl)-5-formamido-4-imidazolecarboxamide (R06975, EC 6.3.4.23). Catalysed by 5-formaminoimidazole-4-carboxamide-1-(beta)-D-ribofuranosyl 5'-monophosphate synthetase: MSBRW_0708, MSBRW_3391.
Step 11: 1-(5'-Phosphoribosyl)-5-formamido-4-imidazolecarboxamide <=> IMP. IMP + H2O <=> 1-(5'-Phosphoribosyl)-5-formamido-4-imidazolecarboxamide (R01127, EC 3.5.4.10). Catalysed by phosphoribosylaminoimidazolecarboxamide formyltransferase / IMP cyclohydrolase: MSBRW_0433.

Name of this pathway: Metabolic pathways - Methanosarcina barkeri Wiesmoor
KEGG pathway mbw01100
